AGORA2 Enterococcus faecalis ERV93: Nucleotide interconversion
Organism: Enterococcus faecalis ERV93
76 reactions and 57 genes.

1. 2,3-Cyclic UMP 3-nucleotidohydrolase (23PDE2), EC 3.1.4.16
   2,3-cyclic UMP(1-) + Water => 3-UMP(2-) + proton  (cytosol)
   Genes: WP_002415846.1 or HMPREF1343_RS06290 or HMPREF1343_RS16670

2. 2,3-Cyclic CMP 3-nucleotidohydrolase (23PDE4), EC 3.1.4.16
   2,3-Cyclic CMP + Water => 3-cmp + proton  (cytosol)
   Genes: HMPREF1343_RS06290 or WP_002415846.1 or HMPREF1343_RS16670

3. 2,3-Cyclic AMP 3-nucleotidohydrolase (23PDE7), EC 3.1.4.16
   2,3-Cyclic AMP + Water => 3-AMP(2-) + proton  (cytosol)
   Genes: HMPREF1343_RS06290 or WP_002415846.1 or HMPREF1343_RS16670

4. 2,3-Cyclic GMP 3-nucleotidohydrolase (23PDE9), EC 3.1.4.16
   2,3-Cyclic GMP + Water => 3-GMP + proton  (cytosol)
   Genes: HMPREF1343_RS06290 or WP_002415846.1 or HMPREF1343_RS16670

5. Adenylate Kinase (ADK1), EC 2.7.4.3
   AMP + ATP <=> 2 ADP  (cytosol)
   Genes: 1134800.3.2373_17.peg

6. Adentylate Kinase (GTP) (ADK3), EC 2.7.4.10, 2.7.4.4
   AMP + GTP <=> ADP + GDP  (cytosol)
   Genes: 1134800.3.2373_17.peg

7. Adenylate Cyclase (ADNCYC), EC 4.6.1.1
   ATP => 3,5-cyclic AMP(1-) + Diphosphate  (cytosol)
   Genes: (HMPREF1343_RS11140 or WP_002382554.1) or (HMPREF1343_RS11140 or WP_002382554.1)

8. ADPribose Diphosphatase (ADPRDP), EC 3.6.1.13
   ADPribose + Water => AMP + 2 proton + alpha-D-Ribose 5-phosphate  (cytosol)
   Genes: HMPREF1343_RS05465 or WP_002367189.1

9. AMP nucleosidase (AMPN), EC 3.2.2.4
   AMP + Water => Adenine + alpha-D-Ribose 5-phosphate  (cytosol)
   Genes: WP_002382658.1

10. adenine deaminase (ADD), EC 3.5.4.2
   Adenine + Water + proton => Hypoxanthine + Ammonium  (cytosol)
   Genes: WP_002382191.1 or HMPREF1343_RS09145

11. Purine-Nucleoside Phosphorylase (Adenosine) (PUNP1), EC 2.4.2.1
   Adenosine + hydrogenphosphate <=> Adenine + alpha-D-Ribose 1-phosphate  (cytosol)
   Genes: (HMPREF1343_RS16320 or HMPREF1343_RS16325) or (WP_002356180.1 or WP_002359338.1)

12. Purine-Nucleoside Phosphorylase (Xanthosine) (PUNP7), EC 2.4.2.-, 2.4.2.1
   hydrogenphosphate + xanthosine <=> alpha-D-Ribose 1-phosphate + Xanthine  (cytosol)
   Genes: (HMPREF1343_RS16320 or HMPREF1343_RS16325) or (WP_002356180.1 or WP_002359338.1)

13. 3, 5-Bisphosphate Nucleotidase (BPNT), EC 3.1.3.7, 3.1.3.97
   Water + adenosine 3,5-bismonophosphate(4-) => AMP + hydrogenphosphate  (cytosol)

14. ATPcytidine 5-Phosphotransferase (CYTDK1), EC 2.7.1.213, 2.7.1.48
   ATP + Cytidine => ADP + CMP + proton  (cytosol)
   Genes: HMPREF1343_RS18960 or WP_002355702.1

15. cytidine kinase (GTP) (CYTDK2), EC 2.7.1.213, 2.7.1.48
   Cytidine + GTP => CMP + GDP + proton  (cytosol)
   Genes: HMPREF1343_RS18960 or WP_002355702.1

16. Cytidylate Kinase (CMP) (CYTK1), EC 2.7.4.14, 2.7.4.25
   ATP + CMP <=> ADP + CDP  (cytosol)
   Genes: WP_002357612.1 or HMPREF1343_RS07750

17. adenylate kinase (CTP) (ADK5)
   AMP + CTP <=> ADP + CDP  (cytosol)
   Genes: 1134800.3.2373_17.peg

18. Nucleoside-Diphosphate Kinase (ATP:CDP) (NDPK3), EC 2.7.4.6
   ATP + CDP <=> ADP + CTP  (cytosol)
   Genes: HMPREF1343_RS06455 or WP_002383435.1

19. ribonucleoside-triphosphate reductase (CTP) (RNTR3), EC 1.17.4.2
   CTP + Reduced thioredoxin => dCTP + Water + Oxidized thioredoxin  (cytosol)
   Genes: HMPREF1343_RS04335

20. adenylate kinase (dCTP) (ADK8)
   AMP + dCTP <=> ADP + dCDP  (cytosol)
   Genes: 1134800.3.2373_17.peg

21. Cytidylate Kinase (dCMP) (CYTK2), EC 2.7.4.13, 2.7.4.14, 2.7.4.25
   ATP + dCMP <=> ADP + dCDP  (cytosol)
   Genes: HMPREF1343_RS07750 or WP_002357612.1

22. Nucleoside-Diphosphate Kinase (ATP:dCDP) (NDPK7), EC 2.7.4.6
   ATP + dCDP <=> ADP + dCTP  (cytosol)
   Genes: HMPREF1343_RS06455 or WP_002383435.1

23. Ribonucleoside-Diphosphate Reductase (CDP) (RNDR3), EC 1.17.4.1
   CDP + Reduced thioredoxin => dCDP + Water + Oxidized thioredoxin  (cytosol)
   Genes: HMPREF1343_RS17220 and HMPREF1343_RS17225 and (HMPREF1343_RS17215 or HMPREF1343_RS07485)

24. Deoxyuridine Kinase (ATP:Deoxyuridine) (DURIK1), EC 2.7.1.145, 2.7.1.21
   ATP + Deoxyuridine => ADP + dUMP + proton  (cytosol)
   Genes: WP_002356618.1 or HMPREF1343_RS11950

25. Thymidylate Synthase (TMDS), EC 2.1.1.45
   dUMP + 5,10-Methylenetetrahydrofolate => 7,8-Dihydrofolate + dTMP  (cytosol)
   Genes: 1134800.3.1368_20.peg

26. DTMP Kinase (DTMPK), EC 2.7.4.12, 2.7.4.13, 2.7.4.9
   ATP + dTMP => ADP + dTDP  (cytosol)
   Genes: HMPREF1343_RS04285 or WP_002382493.1

27. adenylate kinase (dTTP) (ADK10)
   AMP + dTTP <=> ADP + dTDP  (cytosol)
   Genes: 1134800.3.2373_17.peg

28. Nucleoside-Diphosphate Kinase (ATP:dTDP) (NDPK4), EC 2.7.4.6
   ATP + dTDP <=> ADP + dTTP  (cytosol)
   Genes: HMPREF1343_RS06455 or WP_002383435.1

29. ATP:dUMP Phosphotransferase (URIDK3), EC 3.2.1.18
   ATP + dUMP <=> ADP + dUDP  (cytosol)
   Genes: (WP_002354915.1 or HMPREF1343_RS11760 or WP_002367148.1 or HMPREF1343_RS15585) or WP_002382493.1

30. adenylate kinase (dUTP) (ADK11)
   AMP + dUTP <=> ADP + dUDP  (cytosol)
   Genes: 1134800.3.2373_17.peg

31. Nucleoside-Diphosphate Kinase (ATP:dUDP) (NDPK6), EC 2.7.4.6
   ATP + dUDP <=> ADP + dUTP  (cytosol)
   Genes: HMPREF1343_RS06455 or WP_002383435.1

32. Deoxyuridine Phosphorylase (DURIPP), EC 2.4.2.1, 2.4.2.2, 2.4.2.3, 2.4.2.4
   Deoxyuridine + hydrogenphosphate <=> 2-Deoxy-D-ribose 1-phosphate + uracil  (cytosol)
   Genes: (HMPREF1343_RS16325 or HMPREF1343_RS16320) or (WP_010714988.1 or HMPREF1343_RS16370) or (WP_002356180.1 or WP_002359338.1)

33. Inosine hydrolase (INSH), EC 3.2.2.8
   Water + Inosine => Hypoxanthine + D-ribose  (cytosol)
   Genes: HMPREF1343_RS07895 or WP_002415914.1

34. Nucleoside-Diphosphate Kinase (ATP:GDP) (NDPK1), EC 2.7.4.6
   ATP + GDP <=> ADP + GTP  (cytosol)
   Genes: HMPREF1343_RS06455 or WP_002383435.1

35. Nucleoside-Diphosphate Kinase (ATP:DIDP) (NDPK10), EC 2.7.4.6
   ATP + dIDP <=> ADP + dITP(4-)  (cytosol)
   Genes: WP_002383435.1

36. Nucleoside-Diphosphate Kinase (ATP:UDP) (NDPK2), EC 2.7.4.6
   ATP + UDP <=> ADP + UTP  (cytosol)
   Genes: 1134800.3.498_16.peg

37. CTP Synthase (NH3) (CTPS1), EC 6.3.4.2
   ATP + Ammonium + UTP => ADP + CTP + 2 proton + hydrogenphosphate  (cytosol)
   Genes: HMPREF1343_RS12830

38. UTPcytidine 5-phosphotransferase (CYTDK4), EC 2.7.1.48
   Cytidine + UTP => CMP + proton + UDP  (cytosol)
   Genes: HMPREF1343_RS18960 or WP_002355702.1

39. ribonucleoside-triphosphate reductase (UTP) (RNTR4), EC 1.17.4.2
   Reduced thioredoxin + UTP => dUTP + Water + Oxidized thioredoxin  (cytosol)
   Genes: HMPREF1343_RS04335

40. Uridine triphosphate:AMP phosphotransferase (UTPATPT), EC 2.7.4.10
   AMP + UTP <=> ADP + UDP  (cytosol)
   Genes: 1134800.3.2373_17.peg

41. ATP:nucleoside-phosphate phosphotransferase (NPPH)
   ATP + Nucleoside phosphate <=> ADP + Nucleoside diphosphate  (cytosol)
   Genes: HMPREF1343_RS15585 or WP_002367148.1 or WP_002354915.1 or HMPREF1343_RS11760

42. 5-Nucleotidase (AMP) (NTD7), EC 3.1.3.5
   AMP + Water => Adenosine + hydrogenphosphate  (cytosol)
   Genes: WP_002415851.1 or HMPREF1343_RS16670

43. Adenosine Kinase (ADNK1), EC 2.7.1.20, 2.7.1.74
   Adenosine + ATP => ADP + AMP + proton  (cytosol)
   Genes: HMPREF1343_RS04020 or WP_002390402.1

44. Ribonucleoside-Diphosphate Reductase (ADP) (RNDR1), EC 1.17.4.1
   ADP + Reduced thioredoxin => dADP + Water + Oxidized thioredoxin  (cytosol)
   Genes: (HMPREF1343_RS17215 or HMPREF1343_RS07485) and HMPREF1343_RS17225 and HMPREF1343_RS17220

45. adenylate kinase (dATP) (ADK7)
   AMP + dATP <=> ADP + dADP  (cytosol)
   Genes: 1134800.3.2373_17.peg

46. guanylate kinase (GMPdATP) (GK2), EC 2.7.4.8
   dATP + GMP <=> dADP + GDP  (cytosol)
   Genes: HMPREF1343_RS15585 or WP_002367148.1 or WP_002354915.1 or HMPREF1343_RS11760

47. Nucleoside-Diphosphate Kinase (ATP:dADP) (NDPK8), EC 2.7.4.6
   ATP + dADP <=> ADP + dATP  (cytosol)
   Genes: HMPREF1343_RS06455 or WP_002383435.1

48. ATP:AMP Phosphotransferase Ec:2.7.4.11 (r0345)
   ATP + dAMP(2-) <=> ADP + dADP  (cytosol)
   Genes: HMPREF1343_RS16135 or WP_002356223.1

49. Ribonucleoside-Diphosphate Reductase (GDP) (RNDR2), EC 1.17.4.1
   GDP + Reduced thioredoxin => dGDP + Water + Oxidized thioredoxin  (cytosol)
   Genes: (HMPREF1343_RS17215 or HMPREF1343_RS07485) and HMPREF1343_RS17225 and HMPREF1343_RS17220

50. adenylate kinase (dGTP) (ADK9)
   AMP + dGTP <=> ADP + dGDP  (cytosol)
   Genes: 1134800.3.2373_17.peg

51. Deoxyguanylate Kinase (dGMP:ATP) (DGK1), EC 2.7.4.12, 2.7.4.13, 2.7.4.8
   ATP + dGMP <=> ADP + dGDP  (cytosol)
   Genes: (HMPREF1343_RS15585 or WP_002367148.1 or HMPREF1343_RS11760 or WP_002354915.1) or (HMPREF1343_RS11760 or WP_002354915.1 or HMPREF1343_RS15585 or WP_002367148.1)

52. Nucleoside-Diphosphate Kinase (ATP:dGDP) (NDPK5), EC 2.7.4.6
   ATP + dGDP <=> ADP + dGTP  (cytosol)
   Genes: HMPREF1343_RS06455 or WP_002383435.1

53. Nucleoside triphosphate tripolyhydrolase (NTPTP1), EC 3.1.5.1
   dGTP + Water => Deoxyguanosine + triphosphate(5-)  (cytosol)
   Genes: WP_002357101.1

54. ATP:Deoxyguanosine 5-Phosphotransferase (r0456), EC 2.7.1.113
   ATP + Deoxyguanosine => ADP + dGMP + proton  (cytosol)
   Genes: (HMPREF1343_RS14445 and (WP_002355594.1 or HMPREF1343_RS14445)) or HMPREF1343_RS14445

55. 5-Nucleotidase (dGMP) (NTD8), EC 3.1.3.5, 3.1.3.89
   dGMP + Water => Deoxyguanosine + hydrogenphosphate  (cytosol)
   Genes: WP_002415851.1 or HMPREF1343_RS16670

56. adenylate kinase (Inorganic triphosphate) (ADK2), EC 2.7.4.3
   AMP + triphosphate(5-) <=> ADP + Diphosphate  (cytosol)
   Genes: HMPREF1343_RS16135 or WP_002356223.1

57. Ribonucleoside-Diphosphate Reductase (UDP) (RNDR4), EC 1.17.4.1
   Reduced thioredoxin + UDP => dUDP + Water + Oxidized thioredoxin  (cytosol)
   Genes: HMPREF1343_RS17220 and (HMPREF1343_RS17215 or HMPREF1343_RS07485) and HMPREF1343_RS17225

58. ribonucleoside-triphosphate reductase (ATP) (RNTR1), EC 1.17.4.2
   ATP + Reduced thioredoxin => dATP + Water + Oxidized thioredoxin  (cytosol)
   Genes: HMPREF1343_RS04335

59. ribonucleoside-triphosphate reductase (GTP) (RNTR2), EC 1.17.4.2
   GTP + Reduced thioredoxin => dGTP + Water + Oxidized thioredoxin  (cytosol)
   Genes: HMPREF1343_RS04335

60. Sulfate Adenylyltransferase (SADT), EC 2.7.7.4
   ATP + proton + sulfate => 5-adenylyl sulfate(2-) + Diphosphate  (cytosol)
   Genes: 1134800.3.1116_11.peg

61. Thymidine Kinase (ATP:Thymidine) (TMDK1), EC 2.7.1.145, 2.7.1.21
   ATP + Thymidine => ADP + dTMP + proton  (cytosol)
   Genes: HMPREF1343_RS11950 or WP_002356618.1

62. UMP Kinase (UMPK), EC 2.7.4.14, 2.7.4.22, 2.7.4.4
   ATP + UMP <=> ADP + UDP  (cytosol)
   Genes: (WP_002356223.1 or HMPREF1343_RS16135) or (WP_002354915.1 or HMPREF1343_RS11760 or WP_002367148.1 or HMPREF1343_RS15585)

63. Adenylosuccinate Synthase (ADSS), EC 6.3.4.4
   L-aspartate + GTP + IMP => N6-(1,2-Dicarboxyethyl)-AMP + GDP + 2 proton + hydrogenphosphate  (cytosol)
   Genes: 1134800.3.238.peg

64. ITPcytidine 5-phosphotransferase (CYTDK3), EC 2.7.4.14
   Cytidine + ITP(3-) => CMP + proton + IDP(3-)  (cytosol)
   Genes: WP_002357612.1 or HMPREF1343_RS07750

65. Nucleoside-Diphosphate Kinase (ATP:IDP) (NDPK9), EC 2.7.4.6
   ATP + IDP(3-) <=> ADP + ITP(3-)  (cytosol)
   Genes: HMPREF1343_RS06455 or WP_002383435.1

66. Deoxyadenosine Deaminase (DADA), EC 3.5.4.4
   2-deoxyadenosine + Water + proton => Deoxyinosine + Ammonium  (cytosol)
   Genes: WP_002356163.1 or HMPREF1343_RS16380

67. Deoxyadenosine Kinase (DADNK), EC 2.7.1.145, 2.7.1.74, 2.7.1.76
   ATP + 2-deoxyadenosine => ADP + dAMP(2-) + proton  (cytosol)
   Genes: (HMPREF1343_RS14445 or WP_002355594.1) and HMPREF1343_RS14445

68. 5-Nucleotidase (dAMP) (NTD6), EC 3.1.3.5, 3.1.3.89
   dAMP(2-) + Water => 2-deoxyadenosine + hydrogenphosphate  (cytosol)
   Genes: HMPREF1343_RS16670 or WP_002415851.1

69. Guanylate Kinase (GMP:ATP) (GK1), EC 2.7.4.8
   ATP + GMP <=> ADP + GDP  (cytosol)
   Genes: (WP_002367148.1 or HMPREF1343_RS15585 or HMPREF1343_RS11760 or WP_002354915.1) or (WP_002367148.1 or HMPREF1343_RS15585 or HMPREF1343_RS11760 or WP_002354915.1)

70. GMP Reductase (GMPR), EC 1.7.1.7
   GMP + 2 proton + Nicotinamide adenine dinucleotide phosphate - reduced => IMP + Nicotinamide adenine dinucleotide phosphate + Ammonium  (cytosol)
   Genes: 1134800.3.1681.peg

71. IMP Dehydrogenase (IMPD), EC 1.1.1.205
   Water + IMP + Nicotinamide adenine dinucleotide => proton + Nicotinamide adenine dinucleotide - reduced + Xanthosine 5-phosphate  (cytosol)
   Genes: 1134800.3.2428_19.peg or 1134800.3.788_19.peg

72. GMP Synthase (GMPS2), EC 6.3.5.2
   ATP + L-glutamine + Water + Xanthosine 5-phosphate => AMP + L-glutamate + GMP + 2 proton + Diphosphate  (cytosol)
   Genes: 1134800.3.617_17.peg

73. 5-Nucleotidase (GMP) (NTD9), EC 3.1.3.5
   GMP + Water => Guanosine + hydrogenphosphate  (cytosol)
   Genes: HMPREF1343_RS16670 or WP_002415851.1

74. Guanosine ribohydrolase (GNNUC), EC 3.2.2.1
   Guanosine + Water => Guanine + D-ribose  (cytosol)
   Genes: HMPREF1343_RS07895

75. 5-Nucleotidase (XMP) (NTD10), EC 3.1.3.5
   Water + Xanthosine 5-phosphate => hydrogenphosphate + xanthosine  (cytosol)
   Genes: HMPREF1343_RS16670 or WP_002415851.1

76. Xanthosine hydrolase (XTSNH), EC 3.2.2.8
   Water + xanthosine => D-ribose + Xanthine  (cytosol)
   Genes: HMPREF1343_RS07895